Phenylpropanoid biosynthesis in Helicobacter pylori Hp P 8b
Subsystem of AGORA2 Helicobacter pylori Hp P 8b, a genome-scale metabolic model of Helicobacter pylori Hp P 8b, version 2.01. It holds 4 reactions and 2 genes.
Reactions are grouped by the subsystem they have in other AGORA2 strains.

1. Coniferyl aldehyde:NADP oxidoreductase
   Coniferaldehyde + H2O + NADP+ <-> Ferulate + 2 H+ + NADPH  (cytoplasm)
   Genes: AYS22_RS01580 or WP_000418339.1

2. Coniferyl aldehyde:NAD oxidoreductase
   Coniferaldehyde + H2O + NAD+ <-> Ferulate + 2 H+ + NADH  (cytoplasm)
   Genes: WP_000418339.1 or AYS22_RS01580

3. sinapoyl aldehyde:NADP oxidoreductase
   H2O + NADP+ + Sinapaldehyde <-> 2 H+ + NADPH + Sinapate  (cytoplasm)
   Genes: AYS22_RS01580 or WP_000418339.1

4. sinapoyl aldehyde:NAD oxidoreductase
   H2O + NAD+ + Sinapaldehyde <-> 2 H+ + NADH + Sinapate  (cytoplasm)
   Genes: WP_000418339.1 or AYS22_RS01580